guanine and guanosine salvage II in an organism or community that the file does not name
Subsystem of GCA_003086375-draft (mjrimon/Sulfolobus-panGEM), a genome-scale metabolic model of an organism or community that the file does not name. It holds 7 reactions and 3 genes.

1. AMP:diphosphate phospho-D-ribosyltransferase (rxn00139_c0), EC 2.4.2.8
   PRPP + Adenine => H+ + AMP + PPi  (cytosol)
   Genes: PVU69178.1 or PVU70630.1

2. IMP:diphosphate phospho-D-ribosyltransferase (rxn00836_c0), EC 2.4.2.8
   PRPP + HYXN => H+ + PPi + IMP  (cytosol)
   Genes: PVU69178.1

3. GMP:diphosphate 5-phospho-alpha-D-ribosyltransferase (rxn00915_c0), EC 2.4.2.22
   PRPP + Guanine => H+ + PPi + GMP  (cytosol)
   Genes: PVU69153.1 or PVU69178.1 or PVU70630.1

4. XMP:pyrophosphate phosphoribosyltransferase (rxn01544_c0), EC 2.4.2.22
   PRPP + XAN => H+ + PPi + XMP  (cytosol)
   Genes: PVU69153.1 or PVU69178.1

5. 6-thioinosine 5'-monophosphate:diphosphate phospho-D-ribosyltransferase (rxn11765_c0), EC 2.4.2.8
   PRPP + Mercaptopurine <=> PPi + 6-Thioinosine 5'-monophosphate  (cytosol)
   Genes: PVU69178.1

6. 6-methylthiopurine 5'-monophosphate ribonucleotide:diphosphate phospho-D-ribosyltransferase (rxn11766_c0), EC 2.4.2.8
   PRPP + 6-Methylmercaptopurine => PPi + 6-Methylthioinosine-5'-monophosphate  (cytosol)
   Genes: PVU69178.1

7. 6-thioguanosine monophosphate:diphosphate phospho-D-ribosyltransferase (rxn11773_c0), EC 2.4.2.8
   PRPP + Thioguanine <=> PPi + 6-Thioguanosine monophosphate  (cytosol)
   Genes: PVU69178.1